AGORA2 Bacillus thuringiensis Bt407, a genome-scale metabolic model of Bacillus thuringiensis Bt407: subsystems with one or two reactions

1. 4-oxalocrotonate tautomerase, EC 5.3.2.6
   2-Hydroxymuconate <=> 4-Oxalocrotonate  (cytosol)
   Genes: BTB_RS16945 or BTB_RS27440
Subsystem: Benzoate degradation

1. 3-Hydroxypropionyl-CoA hydro-lyase
   3-hydroxypropanoyl-CoA(4-) <=> H2O + acryloyl-CoA(4-)  (cytosol)
   Genes: BTB_RS22965
Subsystem: Carbon fixation pathways in prokaryotes

1. 4-Nitrophenyl phosphate phosphohydrolase, EC 3.1.3.1, 3.1.3.2, 3.1.3.41
   4-nitrophenyl phosphate(2-) + H2O => H+ + phosphate + 4-Hydroxynitrobenzene, p-Nitrophenol  (cytosol)
   Genes: BTB_RS15280 or BTB_RS22070
2. Acylamide aminohydrolase, EC 3.5.1.4
   Benzamide + H2O => benzoate + Ammonium  (cytosol)
   Genes: BTB_RS20480
Subsystem: Aminobenzoate degradation

1. L-arabinitol:NADP oxidoreductase, EC 1.1.1.21
   L-arabinitol + NADP+ <=> L-arabinose + H+ + NADPH  (cytosol)
   Genes: BTB_RS20800 or BTB_RS01100 or BTB_RS16935 or BTB_RS25985
2. UDPglucoseNAD+ oxidoreductase, EC 1.1.1.22
   H2O + 2 NAD+ + UDPglucose <=> 3 H+ + 2 NADH + UDP-D-glucuronate  (cytosol)
Subsystem: Pentose and glucuronate interconversions

1. 2 aminoethylphosphonate pyruvate transaminase, EC 2.6.1.37
   (2-Aminoethyl)phosphonate + Pyruvate => L-alanine + Phosphonoacetaldehyde  (cytosol)
   Genes: BTB_RS06760
Subsystem: Phosphonate and phosphinate metabolism

1. Alanyl Aminopeptidase (Cys-Gly), EC 3.4.11.1, 3.4.11.2, 3.4.11.23, 3.4.13.-, 3.4.13.18
   L-cysteinylglycine + H2O => L-cysteine + Glycine  (cytosol)
   Genes: (BTB_RS07925 or BTB_RS00770 or BTB_RS27335) or BTB_RS25025 or (BTB_RS21330 or BTB_RS19655) or BTB_RS12380
2. Gamma-glutamyltransferase, EC 2.3.2.2
   L-cysteinylglycine + L-glutamate => Reduced glutathione + H2O  (cytosol)
Subsystem: Glutathione metabolism

1. Glucose-1-Phosphate Thymidylyltransferase, EC 2.7.7.24
   dTTP + D-Glucose 1-phosphate + H+ => dTDP-glucose(2-) + Diphosphate  (cytosol)
   Genes: BTB_RS06235
2. DTDPglucose 4, 6-Dehydratase, EC 4.2.1.46
   dTDP-glucose(2-) => dTDP-4-dehydro-6-deoxy-alpha-D-glucose(2-) + H2O  (cytosol)
   Genes: BTB_RS12940 or BTB_RS06245 or BTB_RS02500
Subsystem: Nucleotide sugar metabolism

1. glutamyl-tRNA reductase, EC 1.2.1.70
   L-Glutamyl-tRNA(Glu) + H+ + NADPH => L-Glutamate 1-semialdehyde + NADP+ + tRNA (Glu)  (cytosol)
   Genes: BTB_RS22645
2. Glutamyl-tRNA synthetase, EC 6.1.1.17
   ATP + L-glutamate + tRNA (Glu) => AMP + L-Glutamyl-tRNA(Glu) + Diphosphate  (cytosol)
   Genes: BTB_RS00550
Subsystem: tRNA Charging

1. D-glycero-D-manno-heptose 1,7-bisphosphate phosphatase, EC 3.1.3.82, 3.1.3.83
   D-Glycero-D-manno-heptose 1,7-bisphosphate + H2O => D-Glycero-D-manno-heptose 1-phosphate + phosphate  (cytosol)
   Genes: BTB_RS11135
2. dTDP-4-dehydrorhamnose reductase, reversible, EC 1.1.1.133
   dTDP-4-dehydro-6-deoxy-L-mannose(2-) + H+ + NADPH <=> dTDP-L-rhamnose + NADP+  (cytosol)
   Genes: BTB_RS06250
Subsystem: Lipopolysaccharide biosynthesis

1. L-gulono-1,4-lactone oxidase (EC 1.1.3.8)
   L-ascorbate + H+ <=> L-xylo-Hexulonolactone  (cytosol)
   Genes: BTB_RS03710
2. L-gulono-1,4-lactone oxidase (EC 1.1.3.8)
   L-gulono-1,4-lactone + O2 => Hydrogen peroxide + L-xylo-Hexulonolactone  (cytosol)
   Genes: BTB_RS03710
Subsystem: Ascorbate and aldarate metabolism

1. Carboxylic Acid Dissociation, EC 4.2.1.1
   CO2 + H2O <=> H+ + Bicarbonate  (cytosol)
   Genes: BTB_RS24375 or BTB_RS15860
Subsystem: Miscellaneous

1. isochorismatase, EC 3.3.2.1
   H2O + Isochorismate => 2,3-Dihydro-2,3-dihydroxybenzoate + Pyruvate  (cytosol)
   Genes: BTB_RS34325 or BTB_RS21635 or BTB_RS08060 or BTB_RS34320 or BTB_RS26075 or BTB_RS01790 or BTB_RS13900
2. Isochorismate pyruvate-lyase (salicylate-forming), EC 4.1.99.-
   Isochorismate => Pyruvate + Salicylic acid, o-Hydroxybenzoic acid  (cytosol)
   Genes: BTB_RS21365
Subsystem: Biosynthesis of siderophore group nonribosomal peptides

1. Isopentenyl-Diphosphate D-Isomerase, EC 5.3.3.2
   Isopentenyl diphosphate <=> Dimethylallyl diphosphate  (cytosol)
   Genes: BTB_RS07600
Subsystem: Squalene and cholesterol synthesis

1. nitric oxide dioxygenase, EC 1.14.12.17
   NADH + 2 Nitric oxide + 2 O2 => H+ + NAD+ + 2 Nitrate  (cytosol)
   Genes: BTB_RS15815 or BTB_RS07355
2. nitric oxide dioxygenase, EC 1.14.12.17
   NADPH + 2 Nitric oxide + 2 O2 => H+ + NADP+ + 2 Nitrate  (cytosol)
   Genes: BTB_RS15815 or BTB_RS07355
Subsystem: Nitrogen metabolism

1. Spore photoproduct lyase (EC 4.1.99.-)
   2-Methylnaphthalene + Fumarate => Naphthyl-2-methyl-succinic acid  (cytosol)
   Genes: BTB_RS21365
2. Acetyl-CoA:acetoacetyl-CoA transferase, alpha subunit (EC 2.8.3.8), EC 2.8.3.-
   Naphthyl-2-methyl-succinic acid + Succinyl-CoA <=> Naphthyl-2-methyl-succinyl-CoA + Succinate  (cytosol)
   Genes: BTB_RS11460 and BTB_RS11465
Subsystem: Naphthalene degradation

1. phosphonoacetaldehyde hydrolase, EC 3.11.1.1
   H2O + Phosphonoacetaldehyde => Acetaldehyde + phosphate  (cytosol)
   Genes: BTB_RS06755
Subsystem: Aminophosphonate metabolism

1. Inorganic Diphosphatase, EC 3.6.1.1
   H2O + Diphosphate => H+ + 2 phosphate  (cytosol)
   Genes: BTB_RS14440
Subsystem: Oxidative phosphorylation

1. RE1944, EC 2.3.1.65
   ATP + Lipoate <=> lipoyl-AMP(1-) + Diphosphate  (cytosol)
   Genes: BTB_RS05705
Subsystem: Lipoate metabolism

1. sucrose hydrolyzing enzyme, EC 3.2.1.26
   H2O + Sucrose => D-Fructose + D-glucose  (cytosol)
   Genes: BTB_RS20380
Subsystem: Plant polysaccharide degradation

1. Peptide-methionine thioredoxin-disulfide S-oxidoreductase
   H2O + Peptide-L-methionine + Oxidized thioredoxin <=> Peptide-L-methionine (R)-S-oxide + Reduced thioredoxin  (cytosol)
   Genes: BTB_RS27735
Subsystem: Others